Nucleotides in an organism or community that the file does not name
Subsystem of MR1_base (Unsaif/metabolic_modelling_advancements), a genome-scale metabolic model of an organism or community that the file does not name. It holds 3 reactions and 3 genes.
The model file names no subsystems; reactions are grouped by the subsystem or pathway that their identifiers have in BiGG, VMH, KEGG or MetaCyc, so a group may be only a fragment of its pathway.

1. Adenylate kinase
   CMP + CTP <=> 2 CDP  (cytosol)
   Genes: NP_717624.1

2. Adenylate kinase
   CTP + DCMP <=> CDP + DCDP  (cytosol)
   Genes: NP_717624.1

3. Sulfate adenylyltransferase, EC 2.7.7.4
   ATP + H+ + Sulfate => Adenosine 5'-phosphosulfate + Diphosphate  (cytosol)
   Genes: NP_719266.2 and NP_719267.1